Fatty acid oxidation in Streptococcus agalactiae CJB111
Subsystem of AGORA2 Streptococcus agalactiae CJB111, a genome-scale metabolic model of Streptococcus agalactiae CJB111, version 2.01. It holds 11 reactions and 11 genes.

reaction | equation | compartment | EC | gene rule | PMID
acetyl-CoA C-acyltransferase (butanoyl-CoA) (r) | Acetyl-CoA + Butanoyl-CoA ⇌ 3-Oxohexanoyl-CoA + CoA | cytosol | 2.3.1.16 | SAM_RS08675 or (SAM_RS08675 or WP_000796105.1) | -
acetyl-CoA C-acyltransferase (hexanoyl-CoA) (r) | Acetyl-CoA + Hexanoyl-CoA (n-C6:0CoA) ⇌ 3-Oxooctanoyl-CoA + CoA | cytosol | 2.3.1.16 | SAM_RS08675 | -
acetyl-CoA C-acyltransferase (octanoyl-CoA) (r) | Acetyl-CoA + Octanoyl-CoA (n-C8:0CoA) ⇌ 3-Oxodecanoyl-CoA + CoA | cytosol | 2.3.1.16 | SAM_RS08675 | -
acetyl-CoA C-acyltransferase (decanoyl-CoA) (r) | Acetyl-CoA + Decanoyl-CoA (n-C10:0CoA) ⇌ 3-Oxododecanoyl-CoA + CoA | cytosol | 2.3.1.16 | SAM_RS08675 | -
acetyl-CoA C-acyltransferase (dodecanoyl-CoA) (r) | Acetyl-CoA + Dodecanoyl-CoA (n-C12:0CoA) ⇌ 3-Oxotetradecanoyl-CoA + CoA | cytosol | 2.3.1.16 | SAM_RS08675 | -
acetyl-CoA C-acyltransferase (tetradecanoyl-CoA) (r) | Acetyl-CoA + Tetradecanoyl-CoA (n-C14:0CoA) ⇌ 3-oxopalmitoyl-CoA(4-) + CoA | cytosol | 2.3.1.16 | SAM_RS08675 | -
Acetyl Coenzyme A Acp Transacylase | acyl carrier protein + Acetyl-CoA ⇌ Acetyl-ACP + CoA | cytosol | 2.3.1.38 | (SAM_RS07255 or SAM_RS08490) and SAM_RS08515 | -
(3S)-3-Hydroxyacyl-CoA:NAD+ oxidoreductase | (S)-3-Hydroxyacyl-CoA + NAD+ ⇌ 3-Oxoacyl-CoA + H+ + NADH | cytosol | - | SAM_RS04395 | -
(S)-3-Hydroxybutanoyl-CoA:NADP+ oxidoreductase | 3-Hydroxybutanoyl-CoA + NADP+ ⇌ Acetoacetyl-CoA + 2 H+ + NADPH | cytosol | - | WP_000153115.1 or SAM_RS04395 | -
Malonyl Coenzyme A-Acp Transacylase | acyl carrier protein + Malonyl-CoA ⇌ CoA + Malonyl-[acyl-carrier protein] | cytosol | 2.3.1.85 | SAM_RS08500 or fabD [WP_001044779.1] | -
Palmitoyl-CoA:retinol O-acyltransferase | O2 + Palmitoyl-CoA (n-C16:0CoA) + All-trans-Retinol → Retinyl Palmitate + CoA + H2O | cytosol | - | SAM_RS12860 or WP_032455382.1 | -